One subsystem of 412419.20 (emmamglass/PATHGENN), a genome-scale metabolic model of Borrelia duttonii Ly: 3 reactions and 3 genes.
The model file names no subsystems; reactions are grouped by the subsystem or pathway that their identifiers have in BiGG, VMH, KEGG or MetaCyc, so a group may be only a fragment of its pathway.
Identifiers like bdu:BDU_102 are KEGG genes, often of other species, which seem to stand in for this genome's matching genes.

reaction | equation | compartment | EC | gene rule | PMID
Thiamin Diphosphate Phosphohydrolase | TPP + H2O <-> Phosphate + H+ + Thiamine phosphate | cytosol | 3.6.1.15 | bdu:BDU_102 or psuu:Psuf_007680 | -
Rxnqt-4191.D | Thiamine phosphate + H2O -> Thiamin + Phosphate + H+ | cytosol | 3.1.3.-, 3.1.3.100, 3.1.3.2 | bdu:BDU_102 or psuu:Psuf_007680 | -
glycine oxidase | Glycine -> Iminoglycine + 2 H+ | cytosol | 1.4.3.19 | als:DJ013_08200 | -

Subsystem: Thiamine metabolism